# Selenocompound metabolism - Chloroflexus aurantiacus Y-400-fl
KEGG pathway chl00450
Organism: Chloroflexus aurantiacus Y-400-fl (Prokaryotes > Bacteria > Chloroflexota > Chloroflexus)
Projected from a reference pathway through KEGG orthologs, so not all of it need apply to this organism.
Class: Metabolism > Metabolism of other amino acids

Reactions:
  L-Selenocysteine => L-Alanine + Hydrogen selenide. L-Selenocysteine + Reduced acceptor <=> Hydrogen selenide + L-Alanine + Acceptor (R03599, EC 4.4.1.16). Catalysed by cysteine desulfurase / selenocysteine lyase: Chy400_3752.
  Hydrogen selenide => Selenophosphoric acid. ATP + Hydrogen selenide + H2O <=> AMP + Selenophosphoric acid + Orthophosphate (R03595, EC 2.7.9.3). Catalysed by selenide, water dikinase: Chy400_0928.
  L-Seryl-tRNA(Sec) + Selenophosphoric acid => L-Selenocysteinyl-tRNA(Sec). L-Seryl-tRNA(Sec) + Selenophosphoric acid <=> L-Selenocysteinyl-tRNA(Sec) + Orthophosphate (R08219, EC 2.9.1.1). Catalysed by L-seryl-tRNA(Ser) seleniumtransferase: Chy400_1118.
  Selenate => Adenylyl selenate. ATP + Selenate <=> Diphosphate + Adenylyl selenate (R04929, EC 2.7.7.4). Catalysed by sulfate adenylyltransferase: Chy400_0746, Chy400_2278.
  L-Selenocysteine => L-Selenocystathionine. O-Phosphorylhomoserine + L-Selenocysteine <=> L-Selenocystathionine + Orthophosphate (R04944, EC 2.5.1.48). Catalysed by cystathionine gamma-synthase: Chy400_1581, Chy400_2028.
  L-Selenocystathionine => Selenohomocysteine. L-Selenocystathionine + H2O <=> Selenohomocysteine + Ammonia + Pyruvate (R04941, EC 4.4.1.13). Catalysed by cysteine-S-conjugate beta-lyase: Chy400_1785.
  Selenohomocysteine => L-Selenomethionine. Selenohomocysteine + 5-Methyltetrahydropteroyltri-L-glutamate <=> L-Selenomethionine + Tetrahydropteroyltri-L-glutamate (R09365, EC 2.1.1.13). Catalysed by 5-methyltetrahydrofolate--homocysteine methyltransferase: Chy400_4231.
  L-Selenomethionine => Methaneselenol. L-Selenomethionine + H2O <=> Methaneselenol + Ammonia + 2-Oxobutanoate (R04770, EC 4.4.1.11). Catalysed by methionine-gamma-lyase: Chy400_3533.
  L-Selenomethionine => Selenomethionyl-tRNA(Met). ATP + L-Selenomethionine + tRNA(Met) <=> AMP + Diphosphate + Selenomethionyl-tRNA(Met) (R04773, EC 6.1.1.10). Catalysed by methionyl-tRNA synthetase: Chy400_3732.
  L-Selenocysteine => L-Selenocystathionine. O-Succinyl-L-homoserine + L-Selenocysteine <=> L-Selenocystathionine + Succinate (R04946, EC 2.5.1.48). Catalysed by cystathionine gamma-synthase: Chy400_1581, Chy400_2028.
  Selenite => Hydrogen selenide. Hydrogen selenide + 3 NADP+ + 3 H2O <=> Selenite + 3 NADPH + 5 H+ (R03596, EC 1.8.1.9). Catalysed by thioredoxin reductase (NADPH): Chy400_2227.
  Methylselenic acid => Methaneselenol. 2 NADPH + 2 H+ + Methylselenic acid <=> 2 NADP+ + 2 H2O + Methaneselenol (R09372, EC 1.8.1.9). Catalysed by thioredoxin reductase (NADPH): Chy400_2227.
